A KEGG organism pathway
Organism: Burkholderia gladioli BSR3 (Prokaryotes > Bacteria > Betaproteobacteria > Burkholderia)
Genes are placed on KEGG's reference pathway by orthology. The organism may not use every step.

[Reactions]
Formamide => Ammonia. Formamide + H2O <=> Formate + Ammonia (R00524, EC 3.5.1.49). Catalysed by formamidase: bgla_1g26790, bgla_2g06290.
alpha-Aminopropiononitrile => Alanine. alpha-Aminopropiononitrile + 2 H2O <=> Alanine + Ammonia (R03542, EC 3.5.5.1). Catalysed by nitrilase: bgla_1g01700, bgla_2g12130, bgla_2g04420.
gamma-Amino-gamma-cyanobutanoate => Glutamate. gamma-Amino-gamma-cyanobutanoate + 2 H2O <=> Glutamate + Ammonia (R01887, EC 3.5.5.1). Catalysed by nitrilase: bgla_1g01700, bgla_2g12130, bgla_2g04420.
L-Asparagine => L-Aspartate. L-Asparagine + H2O <=> L-Aspartate + Ammonia (R00485, EC 3.5.1.1). Catalysed by L-asparaginase: bgla_1g23520.
3-Cyano-L-alanine => gamma-Glutamyl-beta-cyanoalanine. 3-Cyano-L-alanine + L-Glutamate <=> gamma-Glutamyl-beta-cyanoalanine + H2O (R03970, EC 2.3.2.2). Catalysed by gamma-glutamyltranspeptidase / glutathione hydrolase: bgla_2g09780, bgla_2g16760, bgla_1g26410, bgla_2g06580, bgla_1g35690.
3-Aminopropiononitrile => gamma-Glutamyl-beta-aminopropiononitrile. 3-Aminopropiononitrile + L-Glutamate <=> gamma-Glutamyl-beta-aminopropiononitrile + H2O (R03971, EC 2.3.2.2). Catalysed by gamma-glutamyltranspeptidase / glutathione hydrolase: bgla_2g09780, bgla_2g16760, bgla_1g26410, bgla_2g06580, bgla_1g35690.
Dhurrin => (S)-4-Hydroxymandelonitrile. Dhurrin + H2O <=> (S)-4-Hydroxymandelonitrile + beta-D-Glucose (R10035, EC 3.2.1.21). Catalysed by beta-glucosidase: bgla_2g25910.
Glycine <=> L-Serine. 5,10-Methylenetetrahydrofolate + Glycine + H2O <=> Tetrahydrofolate + L-Serine (R00945, EC 2.1.2.1). Catalysed by glycine hydroxymethyltransferase: bgla_2g04800, bgla_1g07320.
Prunasin => Mandelonitrile. Prunasin + H2O <=> Mandelonitrile + D-Glucose (R02558, EC 3.2.1.21). Catalysed by beta-glucosidase: bgla_2g25910.
Amygdalin => Prunasin. Prunasin + D-Glucose <=> Amygdalin + H2O (R02985, EC 3.2.1.21). Catalysed by beta-glucosidase: bgla_2g25910.
Lotaustralin => (2R)-2-Hydroxy-2-methylbutanenitrile. Lotaustralin + H2O <=> (2R)-2-Hydroxy-2-methylbutanenitrile + beta-D-Glucose (R10039, EC 3.2.1.21). Catalysed by beta-glucosidase: bgla_2g25910.
Linamarin => Acetone cyanohydrin. Linamarin + H2O <=> Acetone cyanohydrin + beta-D-Glucose (R10040, EC 3.2.1.21). Catalysed by beta-glucosidase: bgla_2g25910.

[Compounds on the reference map, across all species]
Ammonia; Glycine; L-Aspartate; L-Serine; L-Phenylalanine; L-Tyrosine; L-Cysteine; L-Asparagine; L-Valine; Glutamate; L-Isoleucine; Formamide; Mandelonitrile; Prunasin; Hydrogen cyanide; Alanine; Linamarin; 3-Cyano-L-alanine; Acetone cyanohydrin; N-Hydroxy-L-tyrosine; (E)-2-Methylpropanal oxime; (S)-4-Hydroxymandelonitrile; (E)-4-Hydroxyphenylacetaldoxime; Dhurrin; 3-Aminopropiononitrile; gamma-Glutamyl-beta-cyanoalanine; alpha-Aminopropiononitrile; gamma-Amino-gamma-cyanobutanoate; gamma-Glutamyl-beta-aminopropiononitrile; Amygdalin; Lotaustralin; N,N-Dihydroxy-L-tyrosine; Phenylacetonitrile; (Z)-Phenylacetaldehyde oxime; (2R)-2-Hydroxy-2-methylbutanenitrile; (E)-2-Methylbutanal oxime; N-Hydroxy-L-phenylalanine; (E)-Phenylacetaldoxime; N,N-Dihydroxy-L-phenylalanine; N-Hydroxy-L-isoleucine; N,N-Dihydroxy-L-isoleucine; (Z)-2-Methylbutanal oxime; N-Hydroxy-L-valine; N,N-Dihydroxy-L-valine; (Z)-2-Methylpropanal oxime

This pathway is Cyanoamino acid metabolism - Burkholderia gladioli BSR3.
KEGG pathway bgd00460
Class: Metabolism > Metabolism of other amino acids

[Related pathways]
Alanine, aspartate and glutamate metabolism; Glycine, serine and threonine metabolism; Cysteine and methionine metabolism; Valine, leucine and isoleucine biosynthesis; Tyrosine metabolism; Phenylalanine metabolism; beta-Alanine metabolism; Selenocompound metabolism; D-Amino acid metabolism; Glutathione metabolism; Nitrogen metabolism
